Pathway: Toluene degradation - Escherichia coli K-12 MDS42
KEGG pathway ecok00623
Organism: Escherichia coli K-12 MDS42 (Prokaryotes > Bacteria > Enterobacteria > Escherichia)
Derived from the reference map by orthology, which does not show that the pathway is active here.
Class: Metabolism > Xenobiotics biodegradation and metabolism

Reactions
* 3-Chloro-2-methyldienelactone => 3-Chloro-2-methylmaleylacetate. 3-Chloro-2-methyldienelactone + H2O <=> 3-Chloro-2-methylmaleylacetate (R09220, EC 3.1.1.45). Catalysed by carboxymethylenebutenolidase: ysgA (ECMDS42_3270).
* 2-Chloro-5-methyl-cis-dienelactone => 2-Chloro-5-methylmaleylacetate. 2-Chloro-5-methyl-cis-dienelactone + H2O <=> 2-Chloro-5-methylmaleylacetate (R09222, EC 3.1.1.45). Catalysed by carboxymethylenebutenolidase: ysgA.
